Pentose and glucuronate interconversions - Wolbachia endosymbiont of Wiebesia pumilae
KEGG pathway wew00040
Organism: Wolbachia endosymbiont of Wiebesia pumilae (Prokaryotes > Bacteria > Alphaproteobacteria > Wolbachia)
Projected from a reference pathway through KEGG orthologs, so not all of it need apply to this organism.
Only part of this genome's gene assignments is listed here.
Class: Metabolism > Carbohydrate metabolism

## Reactions
  D-Ribulose 5-phosphate <=> D-Xylulose 5-phosphate (R01529, EC 5.1.3.1). Catalysed by ribulose-phosphate 3-epimerase: HUB92_01990.
